Inorganic Ion Transport and Metabolism in an organism or community that the file does not name
Subsystem of SRR9205931.asm1 (Gibbons-Lab/2021_microbiome_course_data), a genome-scale metabolic model of an organism or community that the file does not name. It holds 51 reactions and 45 genes.
The model file names no subsystems; reactions are grouped by the subsystem or pathway that their identifiers have in BiGG, VMH, KEGG or MetaCyc, so a group may be only a fragment of its pathway.

1. Calcium / sodium antiporter (1:1) (CAt6pp)
   Calcium [cytosol] + Sodium [periplasm] <=> Calcium [periplasm] + Sodium [cytosol]
   Genes: k141_14_311
   Rhea 29255, 29256; MetaNetX MNXR96460

2. Chloride transport out via proton antiport (2:1) (periplasm) (CLt3_2pp)
   2 Chloride [cytosol] + H+ [periplasm] => 2 Chloride [periplasm] + H+ [cytosol]
   Genes: k141_27_65 or k141_47_30
   Rhea 29567, 29568; MetaNetX MNXR96796

3. Copper (Cu+2) ABC transporter (periplasm) (CU2abcpp), EC 3.6.3.4
   ATP [cytosol] + Copper [cytosol] + H2O [cytosol] => ADP [cytosol] + Copper [periplasm] + H+ [cytosol] + Phosphate [cytosol]
   Genes: k141_39_172 or k141_74_193
   Rhea 10376, 10377; MetaNetX MNXR96950

4. 23dhbsz3  Fe III import (DHBSZ3FEtonex)
   2-3-dihydroxybenzoylserine trimer-Fe-III [extracellular space] + H+ [periplasm] => 2-3-dihydroxybenzoylserine trimer-Fe-III [periplasm] + H+ [cytosol]
   Genes: k141_61_44
   MetaNetX MNXR97373

5. 23dhbsz3 Fe III transport via ABC system periplasm (DHBSZ3FEabcpp)
   ATP [cytosol] + 2-3-dihydroxybenzoylserine trimer-Fe-III [periplasm] + H2O [cytosol] => ADP [cytosol] + 2-3-dihydroxybenzoylserine trimer-Fe-III [cytosol] + H+ [cytosol] + Phosphate [cytosol]
   Genes: k141_11_18
   MetaNetX MNXR97371

6. Fe3dhbzs3 Fe III reduction and offloading (FEDHBZS3R1)
   FADH2 + 2 2-3-dihydroxybenzoylserine trimer-Fe-III => 2 2-3-dihydroxybenzoylserine trimer + FAD + 2 Fe2+ + 4 H+  (cytosol)
   MetaNetX MNXR99539

7. 23DHBS polymer hydrolase (DHBZS3H)
   2-3-dihydroxybenzoylserine trimer + H2O => 2-3-dihydroxybenzoylserine dimer + 2,3-dihydroxybenzoylserine + H+  (cytosol)
   MetaNetX MNXR97376

8. 23DHBS polymer hydrolase (DHBZS2H)
   2-3-dihydroxybenzoylserine dimer + H2O => 2 2,3-dihydroxybenzoylserine + H+  (cytosol)
   MetaNetX MNXR97375

9. Ferroxidase (FEROc), EC 1.16.3.1
   4 Fe2+ + 4 H+ + O2 => 4 Iron (Fe3+) + 2 H2O  (cytosol)
   Genes: k141_52_21
   Rhea 11148, 11149; KEGG R00078; MetaNetX MNXR99561

10. Iron (II) transport via ABC system (periplasm) (FE2abcpp)
   ATP [cytosol] + Fe2+ [periplasm] + H2O [cytosol] => ADP [cytosol] + Fe2+ [cytosol] + H+ [cytosol] + Phosphate [cytosol]
   Genes: k141_11_18 or k141_20_83
   MetaNetX MNXR99504

11. Iron (II) transport in via proton symport (periplasm) (FE2t2pp)
   Fe2+ [periplasm] + H+ [periplasm] => Fe2+ [cytosol] + H+ [cytosol]
   Genes: k141_5_49
   Rhea 29579, 29580; MetaNetX MNXR99501

12. Iron transport from ferric-dicitrate via ABC system (periplasm) (FE3DCITabcpp)
   ATP [cytosol] + Fe(III)dicitrate [periplasm] + H2O [cytosol] => ADP [cytosol] + 2 Citrate [cytosol] + Iron (Fe3+) [cytosol] + H+ [cytosol] + Phosphate [cytosol]
   Genes: k141_11_18 or k141_25_227 or (k141_11_17 and k141_19_35)
   MetaNetX MNXR99508

13. Fe-enterobactin transport via ABC system (periplasm) (FEENTERabcpp), EC 3.6.3.34
   ATP [cytosol] + Fe-enterobactin [periplasm] + H2O [cytosol] => ADP [cytosol] + Fe-enterobactin [cytosol] + H+ [cytosol] + Phosphate [cytosol]
   Genes: k141_11_18 or (k141_11_17 and k141_11_18)
   MetaNetX MNXR99546

14. Fe-enterobactin reduction (Fe(III)-unloading) (FEENTERR1)
   FADH2 + 2 Fe-enterobactin => 2 Enterochelin + FAD + 2 Fe2+ + 2 H+  (cytosol)
   MetaNetX MNXR99543

15. Enterochelin transport (secretion periplasm) (FEENTERtex)
   Enterochelin [periplasm] + H+ [periplasm] => Enterochelin [extracellular space] + H+ [cytosol]
   MetaNetX MNXR99548

16. Ferroxidase (FEROpp), EC 1.16.3.1
   4 Fe2+ + 4 H+ + O2 => 4 Iron (Fe3+) + 2 H2O  (periplasm)
   Rhea 11148, 11149; KEGG R00078; MetaNetX MNXR99561

17. Iron (III) transport via ABC system (periplasm to cytoplasm) (FE3abcpp), EC 3.6.3.30
   ATP [cytosol] + Iron (Fe3+) [periplasm] + H2O [cytosol] => ADP [cytosol] + Iron (Fe3+) [cytosol] + H+ [cytosol] + Phosphate [cytosol]
   Genes: k141_25_227
   Rhea 12332, 12333; MetaNetX MNXR99525

18. Mercury (Hg+2) ABC transporter (periplasm) (HG2abcpp)
   ATP [cytosol] + H2O [cytosol] + Mercury charged 2 [cytosol] => ADP [cytosol] + H+ [cytosol] + Mercury charged 2 [periplasm] + Phosphate [cytosol]
   Genes: k141_74_193
   MetaNetX MNXR100623

19. Magnesium (+2) transport in via diffusion (MG2tpp)
   Magnesium [periplasm] => Magnesium [cytosol]
   Genes: k141_16_108
   Rhea 29827, 29828; MetaNetX MNXR101507

20. Magnesium (Mg+2) ABC transporter (ubtake, periplasm) (MG2uabcpp), EC 3.6.3.2
   ATP [cytosol] + H2O [cytosol] + Magnesium [periplasm] => ADP [cytosol] + H+ [cytosol] + Magnesium [cytosol] + Phosphate [cytosol]
   Genes: k141_14_81 or k141_16_108
   Rhea 10260, 10261; MetaNetX MNXR101505

21. Manganese Mn2 transport via ABC system periplasm (MNabc_1), EC 3.6.3.35
   ATP [cytosol] + H2O [cytosol] + Manganese [periplasm] => ADP [cytosol] + H+ [cytosol] + Manganese [cytosol] + Phosphate [cytosol]
   Genes: k141_10_110 or k141_11_18 or (k141_16_69 and k141_19_35)
   Rhea 17365, 17366; MetaNetX MNXR101680

22. Sodium proton antiporter (H:NA is 2) (periplasm) (NAt3_2pp)
   2 H+ [periplasm] + Sodium [cytosol] => 2 H+ [cytosol] + Sodium [periplasm]
   Genes: k141_5_41
   Rhea 29251, 29252; MetaNetX MNXR101915

23. Sodium transport out via proton antiport (cytoplasm to periplasm) (NAt3pp)
   H+ [periplasm] + Sodium [cytosol] => H+ [cytosol] + Sodium [periplasm]
   Genes: k141_27_13 or k141_40_35 or k141_68_148
   Rhea 29419, 29420; MetaNetX MNXR101803

24. Ammonia reversible transport (periplasm) (NH4tpp)
   Ammonium [periplasm] <=> Ammonium [cytosol]
   Genes: k141_19_6 (can also be spontaneous)
   Rhea 28747, 28748; MetaNetX MNXR101950

25. O2 transport via diffusion (periplasm) (O2tpp)
   O2 [periplasm] <=> O2 [cytosol]
   Genes: none (spontaneous)
   MetaNetX MNXR102090

26. Phosphate reversible transport via symport (periplasm) (PIt2rpp)
   H+ [periplasm] + Phosphate [periplasm] => H+ [cytosol] + Phosphate [cytosol]
   Genes: k141_51_12
   Rhea 29939, 29940; MetaNetX MNXR102872

27. Phosphate export via facillated diffusion (periplasm) (PItpp)
   Phosphate [cytosol] => Phosphate [periplasm]
   Genes: k141_14_84

28. Phosphate transport via ABC system (uptake, periplasm) (PIuabcpp), EC 3.6.3.27
   ATP [cytosol] + H2O [cytosol] + Phosphate [periplasm] => ADP [cytosol] + H+ [cytosol] + 2 Phosphate [cytosol]
   Genes: k141_35_29 and k141_35_30 and k141_35_31
   Rhea 24440, 24441; MetaNetX MNXR102870

29. Salmochelin S4 Fe III transport via ABC system periplasm (SALCHS4FEabcpp)
   ATP [cytosol] + H2O [cytosol] + Salmochelin-S4-Fe-III [periplasm] => ADP [cytosol] + H+ [cytosol] + Phosphate [cytosol] + Salmochelin-S4-Fe-III [cytosol]
   Genes: k141_11_18
   MetaNetX MNXR104256

30. Salmochelin S4 Fe III reduction Fe III unloading (SALCHS4FER1)
   FADH2 + 2 Salmochelin-S4-Fe-III => FAD + 2 Fe2+ + 4 H+ + 2 Salmochelin-S4  (cytosol)
   MetaNetX MNXR104253

31. Salmochelin S4 transport secretion periplasm (SALCHS4tex)
   H+ [periplasm] + Salmochelin-S4 [periplasm] => H+ [cytosol] + Salmochelin-S4 [extracellular space]
   MetaNetX MNXR104261

32. Selenite transport via diffusion, cytosol (SELTt)
   Selenite [extracellular space] <=> Selenite [cytosol]
   Rhea 34891, 34892; MetaNetX MNXR104325

33. Selenatenate transport via ABC system (periplasm) (SELabcpp)
   ATP [cytosol] + H2O [cytosol] + Selenate [periplasm] => ADP [cytosol] + H+ [cytosol] + Phosphate [cytosol] + Selenate [cytosol]
   Genes: k141_20_37 or k141_57_13 or k141_64_169

34. SELt
   Selenate [extracellular space] <=> Selenate [cytosol]

35. Selenate transport via proton symport (periplasm) (SELtpp)
   2 H+ [periplasm] + Selenate [periplasm] => 2 H+ [cytosol] + Selenate [cytosol]
   Genes: k141_20_37
   MetaNetX MNXR104328

36. Selenite ABC transporter (periplasm) (SLNTabcpp)
   ATP [cytosol] + H2O [cytosol] + Selenite [periplasm] => ADP [cytosol] + H+ [cytosol] + Phosphate [cytosol] + Selenite [cytosol]
   Genes: k141_20_37

37. Selenite transport via proton symport (periplasm) (SLNTtpp)
   H+ [periplasm] + Selenite [periplasm] => H+ [cytosol] + Selenite [cytosol]
   Genes: k141_20_37
   MetaNetX MNXR104445

38. Sulfate transport in via proton symport (periplasm to cytoplasm) (SO4t2pp)
   H+ [periplasm] + Sulfate [periplasm] => H+ [cytosol] + Sulfate [cytosol]
   Genes: k141_10_19
   Rhea 28574, 28575; MetaNetX MNXR104466

39. Sulfate transport via ABC system (periplasm) (SULabcpp), EC 3.6.3.25
   ATP [cytosol] + H2O [cytosol] + Sulfate [periplasm] => ADP [cytosol] + H+ [cytosol] + Phosphate [cytosol] + Sulfate [cytosol]
   Genes: k141_20_37 or k141_35_30 or k141_42_29 or k141_61_37 or k141_64_169
   Rhea 10192, 10193; MetaNetX MNXR104655

40. Thiosulfate transport via ABC system (periplasm) (TSULabcpp), EC 3.6.3.25
   ATP [cytosol] + H2O [cytosol] + Thiosulfate [periplasm] => ADP [cytosol] + H+ [cytosol] + Phosphate [cytosol] + Thiosulfate [cytosol]
   Genes: k141_20_37 or k141_61_37 or k141_64_169
   Rhea 29871, 29872; MetaNetX MNXR104964

41. Cadmium (Cd+2) ABC transporter (periplasm) (CD2abcpp), EC 3.6.3.3, 3.6.3.46
   ATP [cytosol] + Cadmium [cytosol] + H2O [cytosol] => ADP [cytosol] + Cadmium [periplasm] + H+ [cytosol] + Phosphate [cytosol]
   Genes: k141_74_193
   Rhea 12132, 12133; MetaNetX MNXR96495

42. Cadmium (+2) transport in via permease (no H+) (CD2tpp)
   Cadmium [periplasm] => Cadmium [cytosol]
   Rhea 28707, 28708; MetaNetX MNXR96499

43. Cobalt (Co+2) ABC transporter (periplasm) (COBALT2abcpp)
   ATP [cytosol] + Co2+ [cytosol] + H2O [cytosol] => ADP [cytosol] + Co2+ [periplasm] + H+ [cytosol] + Phosphate [cytosol]
   Genes: k141_20_37 or k141_69_10 or k141_74_193
   Rhea 32779, 32780; MetaNetX MNXR96819

44. Cobalt II transport via ABC system periplasm I (Cobalt2abcppI)
   ATP [cytosol] + Co2+ [periplasm] + H2O [cytosol] => ADP [cytosol] + Co2+ [cytosol] + H+ [cytosol] + Phosphate [cytosol]
   Genes: k141_20_37 or k141_61_37
   Rhea 32779, 32780; MetaNetX MNXR96862

45. Potassium ABC transporter (periplasm) (Kabcpp), EC 3.6.3.10, 3.6.3.12
   ATP [cytosol] + H2O [cytosol] + Potassium [periplasm] => ADP [cytosol] + H+ [cytosol] + Potassium [cytosol] + Phosphate [cytosol]
   Genes: (k141_18_12 and k141_18_13) or (k141_18_12 and k141_18_13 and k141_18_14) or (k141_18_12 and k141_18_13 and k141_18_14 and k141_18_16)
   Rhea 16777, 16778; MetaNetX MNXR100657

46. Potassium transport out via proton antiport (periplasm) (Kt3pp)
   H+ [periplasm] + Potassium [cytosol] => H+ [cytosol] + Potassium [periplasm]
   Genes: k141_25_189 or k141_27_13 or k141_40_35 or k141_68_148 or (k141_16_141 and k141_16_142)
   Rhea 29467, 29468; MetaNetX MNXR100939

47. Potassium transport in via proton symport (periplasm) (Kt2pp)
   H+ [periplasm] + Potassium [periplasm] => H+ [cytosol] + Potassium [cytosol]
   Genes: k141_16_151 or k141_24_69 or k141_27_69
   Rhea 28490, 28491; MetaNetX MNXR100951

48. Nickle (Ni+2) ABC transporter (periplasm) (NI2abcpp), EC 3.6.3.24
   ATP [cytosol] + H2O [cytosol] + Nickel [cytosol] => ADP [cytosol] + H+ [cytosol] + Nickel [periplasm] + Phosphate [cytosol]
   Genes: k141_74_193
   Rhea 15557, 15558; MetaNetX MNXR101955

49. Nickel transport via ABC system (uptake, periplasm) (NI2uabcpp), EC 3.6.3.24
   ATP [cytosol] + H2O [cytosol] + Nickel [periplasm] => ADP [cytosol] + H+ [cytosol] + Nickel [cytosol] + Phosphate [cytosol]
   Genes: k141_20_37 or k141_57_13 or k141_74_187
   Rhea 15557, 15558; MetaNetX MNXR101959

50. Zinc (Zn+2) ABC transporter, efflux (periplasm) (ZN2abcpp), EC 3.6.3.5
   ATP [cytosol] + H2O [cytosol] + Zinc [cytosol] => ADP [cytosol] + H+ [cytosol] + Phosphate [cytosol] + Zinc [periplasm]
   Genes: k141_69_10 or k141_74_193
   Rhea 20621, 20622; MetaNetX MNXR105277

51. Zinc (Zn+2) transport via ABC system (periplasm) (ZNabcpp), EC 3.6.3.5
   ATP [cytosol] + H2O [cytosol] + Zinc [periplasm] => ADP [cytosol] + H+ [cytosol] + Phosphate [cytosol] + Zinc [cytosol]
   Genes: k141_10_110 or (k141_10_110 and k141_16_69) or (k141_16_69 and k141_19_35)
   Rhea 29795, 29796; MetaNetX MNXR105281

Genes: k141_14_311, k141_74_193, k141_27_65, k141_47_30, k141_20_37, k141_69_10, k141_39_172, k141_61_37, k141_11_18, k141_61_44, k141_20_83, k141_5_49, k141_25_227, k141_11_17, k141_19_35, k141_52_21, k141_18_12, k141_18_13, k141_18_14, k141_18_16, k141_16_151, k141_24_69, k141_27_69, k141_25_189, k141_27_13, k141_40_35, k141_68_148, k141_16_141, k141_16_142, k141_16_108, k141_14_81, k141_10_110, k141_16_69, k141_5_41, k141_19_6, k141_57_13, k141_74_187, k141_51_12, k141_14_84, k141_35_29, k141_35_30, k141_35_31, k141_64_169, k141_10_19, k141_42_29